# Cardiolipin Biosynthesis CL(16:1(9Z)/22:5(4Z,7Z,10Z,13Z,16Z)/16:1(9Z)/22:5(7Z,10Z,13Z,16Z,19Z)) (SMP0093278, PW094299)

Organism: Rattus norvegicus
Category: Metabolic

## Steps
1. NADH + Dihydroxyacetone phosphate + Hydrogen Ion => NAD + Glycerol 3-phosphate; enzyme: Glycerol-3-phosphate dehydrogenase [NAD(+)], cytoplasmic (Gpd1l)
2. Palmitoleyl-CoA + Glycerol 3-phosphate => Coenzyme A + LPA(16:1(9Z)/0:0); enzyme: Glycerol-3-phosphate acyltransferase 2, mitochondrial (Gpat2)
3. Osbondoyl-CoA + LPA(16:1(9Z)/0:0) => Coenzyme A + PA(16:1(9Z)/22:5(4Z,7Z,10Z,13Z,16Z)); enzyme: 1-acylglycerol-3-phosphate O-acyltransferase 1
4. Transport: PA(16:1(9Z)/22:5(4Z,7Z,10Z,13Z,16Z)) [Mitochondrial Outer Membrane] => PA(16:1(9Z)/22:5(4Z,7Z,10Z,13Z,16Z)) [Mitochondrial Inner Membrane]
5. PA(16:1(9Z)/22:5(4Z,7Z,10Z,13Z,16Z)) + Cytidine triphosphate => Pyrophosphate + CDP-DG(16:1(9Z)/22:5(4Z,7Z,10Z,13Z,16Z)); enzyme: Phosphatidate cytidylyltransferase (Cds2); EC 2.7.7.41
6. Glycerol 3-phosphate + CDP-DG(16:1(9Z)/22:5(4Z,7Z,10Z,13Z,16Z)) => Cytidine monophosphate + PGP(16:1(9Z)/22:5(4Z,7Z,10Z,13Z,16Z)); enzyme: CDP-diacylglycerol--glycerol-3-phosphate 3-phosphatidyltransferase (Pgs1); EC 2.7.8.5
7. PGP(16:1(9Z)/22:5(4Z,7Z,10Z,13Z,16Z)) + Water => PG(16:1(9Z)/22:5(4Z,7Z,10Z,13Z,16Z)) + Phosphate; enzyme: Phosphatidylglycerophosphatase and protein-tyrosine phosphatase 1 (Ptpmt1)
8. PG(16:1(9Z)/22:5(4Z,7Z,10Z,13Z,16Z)) + CDP-DG(16:1(9Z)/22:5(7Z,10Z,13Z,16Z,19Z)) => Cytidine monophosphate + CL(16:1(9Z)/22:5(4Z,7Z,10Z,13Z,16Z)/16:1(9Z)/22:5(7Z,10Z,13Z,16Z,19Z)); enzyme: Cardiolipin synthase (CMP-forming) (Crls1)

## Linked pathways
Glycolysis via Dihydroxyacetone phosphate

## Proteins
Phosphatidate cytidylyltransferase (Cds2, G3V8W2); Phosphatidylglycerophosphatase and protein-tyrosine phosphatase 1 (Ptpmt1, G3V7B6); CDP-diacylglycerol--glycerol-3-phosphate 3-phosphatidyltransferase (Pgs1, D4A5W8); Cardiolipin synthase (CMP-forming) (Crls1, Q5U2V5); Glycerol-3-phosphate dehydrogenase [NAD(+)] (Gpd1l, D3ZAP9); Glycerol-3-phosphate acyltransferase 2, mitochondrial (Gpat2, D3ZI76); 1-acylglycerol-3-phosphate O-acyltransferase 1

## Metabolites
CDP-DG(16:1(9Z)/22:5(4Z,7Z,10Z,13Z,16Z)); CDP-DG(16:1(9Z)/22:5(7Z,10Z,13Z,16Z,19Z)); CL(16:1(9Z)/22:5(4Z,7Z,10Z,13Z,16Z)/16:1(9Z)/22:5(7Z,10Z,13Z,16Z,19Z)); Coenzyme A; Cytidine monophosphate; Cytidine triphosphate; Dihydroxyacetone phosphate; Glycerol 3-phosphate; Hydrogen Ion; LPA(16:1(9Z)/0:0); NAD; NADH; Osbondoyl-CoA; PA(16:1(9Z)/22:5(4Z,7Z,10Z,13Z,16Z)); PG(16:1(9Z)/22:5(4Z,7Z,10Z,13Z,16Z)); PGP(16:1(9Z)/22:5(4Z,7Z,10Z,13Z,16Z)); Palmitoleyl-CoA; Phosphate; Pyrophosphate; Water

## Description
Cardiolipin (CL) is an important component of the inner mitochondrial membrane where it constitutes about 20% of the total lipid composition. It is essential for the optimal function of numerous enzymes that are involved in mitochondrial energy metabolism (Wikipedia). Cardiolipin biosynthesis occurs mainly in the mitochondria, but there also exists an alternative synthesis route for CDP-diacylglycerol that takes place in the endoplasmic reticulum. This second route may supplement this pathway. All membrane-localized enzymes are coloured dark green in the image. First, dihydroxyacetone phosphate (or glycerone phosphate) from glycolysis is used by the cytosolic enzyme glycerol-3-phosphate dehydrogenase [NAD(+)] to synthesize sn-glycerol 3-phosphate. Second, the mitochondrial outer membrane enzyme glycerol-3-phosphate acyltransferase esterifies an acyl-group to the sn-1 position of sn-glycerol 3-phosphate to form 1-acyl-sn-glycerol 3-phosphate (lysophosphatidic acid or LPA). Third, the enzyme 1-acyl-sn-glycerol-3-phosphate acyltransferase converts LPA into phosphatidic acid (PA or 1,2-diacyl-sn-glycerol 3-phosphate) by esterifying an acyl-group to the sn-2 position of the glycerol backbone. PA is then transferred to the inner mitochondrial membrane to continue cardiolipin synthesis. Fourth, magnesium-dependent phosphatidate cytidylyltransferase catalyzes the conversion of PA into CDP-diacylglycerol. Fifth, CDP-diacylglycerol--glycerol-3-phosphate 3-phosphatidyltransferase synthesizes phosphatidylglycerophosphate (PGP). Sixth, phosphatidylglycerophosphatase and protein-tyrosine phosphatase dephosphorylates PGP to form phosphatidylglycerol (PG). Last, cardiolipin synthase catalyzes the synthesis of cardiolipin by transferring a phosphatidyl group from a second CDP-diacylglycerol to PG. It requires a divalent metal cation cofactor.